Pyrimidine metabolism in an organism or community that the file does not name
Subsystem of SRR9220700.asm1 (Gibbons-Lab/2021_microbiome_course_data), a genome-scale metabolic model of an organism or community that the file does not name. It holds 7 reactions and 5 genes.
The model file names no subsystems; reactions are grouped by the subsystem or pathway that their identifiers have in BiGG, VMH, KEGG or MetaCyc, so a group may be only a fragment of its pathway.

1. DCMP deaminase (DCMPDA), EC 3.5.4.12
   DCMP + H2O + H+ → DUMP + Ammonium  (cytosol)
   Genes: k141_71_61

2. Pyrimidine-nucleoside phosphorylase (cytosine) (PYNP1), EC 2.4.2.2
   Cytosine + Alpha-D-Ribose 1-phosphate ⇌ Cytidine + Phosphate  (cytosol)
   Genes: k141_82_19

3. ITP:cytidine 5'-phosphotransferase (ITCY), EC 2.7.1.48
   Cytidine + ITP → CMP + H+ + IDP  (cytosol)
   Genes: k141_80_69

4. Pyruvate kinase(5) (PYK5), EC 2.7.1.40
   H+ + IDP + Phosphoenolpyruvate → ITP + Pyruvate  (cytosol)
   Genes: k141_11_10

5. Uridine kinase (ITP:Uridine) (URIK3), EC 2.7.1.48
   ITP + Uridine → H+ + IDP + UMP  (cytosol)
   Genes: k141_80_69

6. RNTR3_2
   CTP + Reduced FMN → DCTP + FMN C17H19N4O9P + H2O  (cytosol)
   Genes: k141_11_277

7. RNTR4_2
   Reduced FMN + UTP → DUTP + FMN C17H19N4O9P + H2O  (cytosol)
   Genes: k141_11_277